folate transformations I in an organism or community that the file does not name
Subsystem of SRR22360819_bin.4 (ParkinsonLab/Chicken_microbiome), a genome-scale metabolic model of an organism or community that the file does not name. It holds 4 reactions and 2 genes.

1. 5,10-methylenetetrahydrofolate:NADP+ oxidoreductase (rxn00907_c0), EC 1.5.1.5
   NADP + 5-10-Methylenetetrahydrofolate <=> NADPH + 5-10-Methenyltetrahydrofolate  (cytosol)
   Genes: k141_62496_14539_13706

2. 5,10-Methenyltetrahydrofolate 5-hydrolase(decyclizing) (rxn01211_c0), EC 3.5.4.9
   H2O + 5-10-Methenyltetrahydrofolate <=> H+ + 10-Formyltetrahydrofolate  (cytosol)
   Genes: k141_62496_14539_13706

3. 5,10-Methylenetetrahydrofolate:glycine hydroxymethyltransferase (rxn00692_c0), EC 2.1.2.1
   H2O + Glycine + 5-10-Methylenetetrahydrofolate <=> L-Serine + Tetrahydrofolate  (cytosol)
   Genes: k141_49643_1926_3161

4. 5,10-methylenetetrahydromethanopterin:glycine hydroxymethyltransferase (rxn15964_c0), EC 2.1.2.1
   L-Serine + H4MPT => H2O + Glycine + 5,10-Methylenetetrahydromethanopterin  (cytosol)
   Genes: k141_49643_1926_3161 Closed in the default model.

Genes: k141_49643_1926_3161, k141_62496_14539_13706